Published model iFF708: Pentose phosphate pathway
Organism: Saccharomyces cerevisiae S288C
1 reaction and 1 gene.
The model file names no subsystems; reactions are grouped by the subsystem or pathway that their identifiers have in BiGG, VMH, KEGG or MetaCyc, so a group may be only a fragment of its pathway.

- 6-phospho-D-gluconate_C6H13O10P + NADP(+)_C21H28N7O17P3 -> CO2_CO2 + D-ribulose 5-phosphate_C5H11O8P + NADPH_C21H30N7O17P3 in the cytosol. 6-phosphogluconate dehydrogenase, decarboxylating 2, encoded by GND2.